One subsystem of AGORA2 Lachnoclostridium nov ERR2221159, a genome-scale metabolic model of Lachnoclostridium nov ERR2221159, version 2.01: 7 reactions and 13 genes.
Reactions are grouped by the subsystem they have in other AGORA2 strains.

1. glyoxalate carboligase, EC 4.1.1.47
   2 glyoxylate + H+ => 2-Hydroxy-3-oxopropanoate + CO2  (cytoplasm)
   Genes: ERR2221159.contigs.RAST.CDS.1576

2. tartronate semialdehyde reductase irreversible
   2-Hydroxy-3-oxopropanoate + H+ + NADH => D-glycerate + NAD+  (cytoplasm)
   Genes: ERR2221159.contigs.RAST.CDS.1220 or ERR2221159.contigs.RAST.CDS.856

3. tartronate semialdehyde reductase, NADP, EC 1.1.1.60
   2-Hydroxy-3-oxopropanoate + H+ + NADPH <=> D-glycerate + NADP+  (cytoplasm)
   Genes: ERR2221159.contigs.RAST.CDS.1220 or ERR2221159.contigs.RAST.CDS.856

4. Glyoxylate Oxidase
   glyoxylate + H2O + NAD+ => 2 H+ + NADH + oxalate(2-)  (cytoplasm)
   Genes: ERR2221159.contigs.RAST.CDS.4087 or ERR2221159.contigs.RAST.CDS.336 or ERR2221159.contigs.RAST.CDS.4487 or ERR2221159.contigs.RAST.CDS.2907 or ERR2221159.contigs.RAST.CDS.4086

5. lacaldehyde reductase (S-propane-1,2-diol forming), EC 1.1.1.77
   H+ + (S)-lactaldehyde + NADH <=> (S)-propane-1,2-diol + NAD+  (cytoplasm)
   Genes: ERR2221159.contigs.RAST.CDS.4650

6. Phosphoglycolate Phosphatase, EC 3.1.3.18
   2-phosphonatoglycolate(3-) + H2O => glycolate + phosphate  (cytoplasm)
   Genes: ERR2221159.contigs.RAST.CDS.1546 or ERR2221159.contigs.RAST.CDS.998

7. L(+)-tartrate dehydratase, EC 4.2.1.32
   L-tartrate => H2O + Oxaloacetate  (cytoplasm)
   Genes: ERR2221159.contigs.RAST.CDS.1076 or ERR2221159.contigs.RAST.CDS.1075

Genes: ERR2221159.contigs.RAST.CDS.1576, ERR2221159.contigs.RAST.CDS.4087, ERR2221159.contigs.RAST.CDS.336, ERR2221159.contigs.RAST.CDS.4487, ERR2221159.contigs.RAST.CDS.2907, ERR2221159.contigs.RAST.CDS.4086, ERR2221159.contigs.RAST.CDS.4650, ERR2221159.contigs.RAST.CDS.1546, ERR2221159.contigs.RAST.CDS.998, ERR2221159.contigs.RAST.CDS.1076, ERR2221159.contigs.RAST.CDS.1075, ERR2221159.contigs.RAST.CDS.1220, ERR2221159.contigs.RAST.CDS.856

Subsystem: Glyoxylate and dicarboxylate metabolism